Terpenoid backbone biosynthesis in Acinetobacter pittii ANC 4052
Subsystem of AGORA2 Acinetobacter pittii ANC 4052, a genome-scale metabolic model of Acinetobacter pittii ANC 4052, version 2.01. It holds 13 reactions and 7 genes.

1. 1-deoxy-D-xylulose 5-phosphate synthase, EC 4.1.3.37
   Glyceraldehyde 3-phosphate + proton + Pyruvate → Carbon dioxide + 1-deoxy-D-xylulose 5-phosphate  (cytosol)
   Genes: 1217689.3.481.peg

2. 1-deoxy-D-xylulose reductoisomerase, reversible, EC 1.1.1.267
   1-deoxy-D-xylulose 5-phosphate + proton + Nicotinamide adenine dinucleotide phosphate - reduced ⇌ 2-C-methyl-D-erythritol 4-phosphate + Nicotinamide adenine dinucleotide phosphate  (cytosol)
   Genes: g.31207.CDS.3087

3. 2-C-methyl-D-erythritol 4-phosphate cytidylyltransferase, EC 2.7.7.60
   2-C-methyl-D-erythritol 4-phosphate + CTP + proton → 4-(cytidine 5-diphospho)-2-C-methyl-D-erythritol + Diphosphate  (cytosol)
   Genes: g.31207.CDS.2847

4. 4-(cytidine 5-diphospho)-2-C-methyl-D-erythritol kinase, EC 2.7.1.148
   4-(cytidine 5-diphospho)-2-C-methyl-D-erythritol + ATP → 2-phospho-4-(cytidine 5-diphospho)-2-C-methyl-D-erythritol + ADP + proton  (cytosol)
   Genes: g.31207.CDS.1466

5. 2-C-methyl-D-erythritol 2,4-cyclodiphosphate synthase, EC 4.6.1.12
   2-phospho-4-(cytidine 5-diphospho)-2-C-methyl-D-erythritol → 2-C-methyl-D-erythritol 2,4-cyclodiphosphate + CMP  (cytosol)
   Genes: g.31207.CDS.3199

6. 2C-methyl-D-erythritol 2,4 cyclodiphosphate dehydratase, EC 1.17.7.1
   2-C-methyl-D-erythritol 2,4-cyclodiphosphate + Nicotinamide adenine dinucleotide - reduced → 1-hydroxy-2-methyl-2-(E)-butenyl 4-diphosphate + Water + Nicotinamide adenine dinucleotide  (cytosol)
   Genes: g.31207.CDS.1619

7. 1-hydroxy-2-methyl-2-(E)-butenyl 4-diphosphate reductase (dmpp), EC 1.17.1.2
   1-hydroxy-2-methyl-2-(E)-butenyl 4-diphosphate + proton + Nicotinamide adenine dinucleotide - reduced → Dimethylallyl diphosphate + Water + Nicotinamide adenine dinucleotide  (cytosol)
   Genes: g.31207.CDS.203

8. 4-hydroxy-3-methylbut-2-enyl diphosphate reductase (NADP), reversible, EC 1.17.1.2
   1-hydroxy-2-methyl-2-(E)-butenyl 4-diphosphate + proton + Nicotinamide adenine dinucleotide phosphate - reduced ⇌ Dimethylallyl diphosphate + Water + Nicotinamide adenine dinucleotide phosphate  (cytosol)
   Genes: g.31207.CDS.203

9. 1-hydroxy-2-methyl-2-(E)-butenyl 4-diphosphate reductase (ipdp), EC 1.17.1.2
   1-hydroxy-2-methyl-2-(E)-butenyl 4-diphosphate + proton + Nicotinamide adenine dinucleotide - reduced → Water + Isopentenyl diphosphate + Nicotinamide adenine dinucleotide  (cytosol)
   Genes: g.31207.CDS.203

10. all-trans-Heptaprenyltransferase, EC 2.5.1.90
   all-trans-Heptaprenyl diphosphate + Isopentenyl diphosphate → all-trans-Octaprenyl diphosphate + Diphosphate  (cytosol)

11. trans-hexaprenyltranstransferase, EC 2.5.1.30
   all-trans-Hexaprenyl diphosphate + Isopentenyl diphosphate → all-trans-Heptaprenyl diphosphate + Diphosphate  (cytosol)

12. Hexaprenyl-pyrophosphate-synthase, EC 2.5.1.83
   Farnesyl diphosphate + 3 Isopentenyl diphosphate → all-trans-Hexaprenyl diphosphate + 3 Diphosphate  (cytosol)

13. isopentenyl-diphosphateNAD(P)+ oxidoreductase, EC 1.17.1.2
   1-hydroxy-2-methyl-2-(E)-butenyl 4-diphosphate + proton + Nicotinamide adenine dinucleotide phosphate - reduced → Water + Isopentenyl diphosphate + Nicotinamide adenine dinucleotide phosphate  (cytosol)
   Genes: g.31207.CDS.203

Genes: g.31207.CDS.1466, g.31207.CDS.203, g.31207.CDS.3087, 1217689.3.481.peg, g.31207.CDS.1619, g.31207.CDS.3199, g.31207.CDS.2847